One subsystem of Path2Models BMID000000140855, a genome-scale metabolic model of Capnocytophaga canimorsus (strain 5): 2 reactions.
The model assigns no subsystems; reactions are grouped by the KEGG pathway of their KEGG reaction, so a group may be only a fragment of its pathway. Arrows are two-way because the pipeline did not curate directions.

1. (S)-3-Hydroxybutanoyl-CoA hydro-lyase, EC 4.2.1.-, 4.2.1.116, 4.2.1.17, 4.2.1.55
   H2O + crotonoyl-CoA(4-) <=> (S)-3-hydroxybutanoyl-CoA(4-)  (intracellular)

2. acetaldehyde:NAD+ oxidoreductase (CoA-acetylating), EC 1.2.1.10
   H(+) + NADH(2-) + acetyl-CoA(4-) <=> CoA + acetaldehyde + NAD(+)  (intracellular)

Subsystem: Benzoate degradation